EMBL GEMs Staphylococcus capitis subsp capitis AYP1020: Oxidative Phosphorylation
Organism: Staphylococcus capitis subsp capitis AYP1020
11 reactions and 18 genes.
The model file names no subsystems; reactions are grouped by the subsystem or pathway that their identifiers have in BiGG, VMH, KEGG or MetaCyc, so a group may be only a fragment of its pathway.

- 2 H+ [cytosol] + 0.5 O2 [cytosol] + Ubiquinol-8 [cytosol] → H2O [cytosol] + Ubiquinone-8 [cytosol] + 2 H+ [extracellular space]. Cytochrome oxidase bd (ubiquinol-8: 2 protons), encoded by WP_002435296.1 and WP_002435303.1 and WP_002435471.1 and WP_002435478.1 and WP_023350471.1 and WP_030065190.1.
- 4 H+ [cytosol] + 0.5 O2 [cytosol] + Ubiquinol-8 [cytosol] → H2O [cytosol] + Ubiquinone-8 [cytosol] + 4 H+ [periplasm]. Cytochrome oxidase bo3 (ubiquinol-8: 4 protons) (periplasm), no gene assigned.
- Glycerol 3-phosphate + Ubiquinone-8 → Dihydroxyacetone phosphate + Ubiquinol-8 in the cytosol. Glycerol-3-phosphate dehydrogenase (ubiquinone-8), encoded by WP_002470050.1.
- 2-Demethylmenaquinone 8 + Glycerol 3-phosphate → 2-Demethylmenaquinol 8 + Dihydroxyacetone phosphate in the cytosol. Glycerol-3-phosphate dehydrogenase (demethylmenaquinone-8) (EC 1.1.99.5), encoded by WP_002470050.1.
- H+ + Nicotinamide adenine dinucleotide phosphate - reduced + Ubiquinone-8 → Nicotinamide adenine dinucleotide phosphate + Ubiquinol-8 in the cytosol. NADPH Quinone Reductase (Ubiquinone-8), encoded by WP_047796830.1.
- H2O + Pyruvate + Ubiquinone-8 → Acetate + CO2 + Ubiquinol-8 in the cytosol. Pyruvate oxidase, encoded by WP_002432716.1.
- H+ + Nicotinamide adenine dinucleotide phosphate - reduced + Ubiquinone → Nicotinamide adenine dinucleotide phosphate + Ubiquinol in the cytosol. QRr, encoded by WP_047796830.1.
- Flavin adenine dinucleotide reduced + Ubiquinone-8 → Flavin adenine dinucleotide oxidized + Ubiquinol-8 in the cytosol. Succinate dehyrdogenase, encoded by WP_002435075.1 and WP_002435177.1 and WP_047796158.1.
- H+ + Nicotinamide adenine dinucleotide phosphate - reduced + Oxidized thioredoxin → Nicotinamide adenine dinucleotide phosphate + Reduced thioredoxin in the cytosol. Thioredoxin reductase (NADPH) (EC 1.8.1.9), encoded by WP_002433224.1 or WP_002453291.1 or WP_047795985.1 or WP_047796403.1 or WP_047796641.1 or WP_047796987.1.
- 2 H+ [cytosol] + Menaquinol 8 [cytosol] + 0.5 O2 [cytosol] → H2O [cytosol] + Menaquinone 8 [cytosol] + 2 H+ [periplasm]. Cytochrome oxidase bd (menaquinol-8: 2 protons) (periplasm), no gene assigned.
- Glycerol 3-phosphate + Menaquinone 8 → Dihydroxyacetone phosphate + Menaquinol 8 in the cytosol. Glycerol-3-phosphate dehydrogenase (menaquinone-8), encoded by WP_002470050.1.